One subsystem of C_beijerinckii_791 (DriesClose/Validation-PaRMMoSaHN), a genome-scale metabolic model of an organism or community that the file does not name: 38 reactions and 26 genes.

reaction | equation | compartment | EC | gene rule | PMID
ATP:D-glucose 6-phosphotransferase | D-Glucose + ATP -> H+ + ADP + D-glucose-6-phosphate | cytosol | 2.7.1.1, 2.7.1.2 | HFBJIN_24080 or HFBJIN_24985 | -
D-glucose-6-phosphate aldose-ketose-isomerase | D-glucose-6-phosphate <-> D-fructose-6-phosphate | cytosol | 5.3.1.9 | HFBJIN_01820 | -
D-Fructose 6-phosphate:D-glyceraldehyde-3-phosphate glycolaldehyde transferase | D-fructose-6-phosphate + Glyceraldehyde3-phosphate <-> D-Xylulose5-phosphate + D-Erythrose4-phosphate | cytosol | 2.2.1.1 | HFBJIN_12430 or HFBJIN_22695 or HFBJIN_23575 | -
D-Ribulose-5-phosphate 3-epimerase | D-Ribulose5-phosphate <-> D-Xylulose5-phosphate | cytosol | 5.1.3.1 | HFBJIN_03000 or HFBJIN_06495 | -
D-Xylulose 5-phosphate D-glyceraldehyde-3-phosphate-lyase (adding phosphate; acetyl-phosphate-forming) | Phosphate + D-Xylulose5-phosphate -> H2O + Acetylphosphate + Glyceraldehyde3-phosphate | cytosol | 4.1.2.9 | - | -
D-Glyceraldehyde-3-phosphate:NAD+ oxidoreductase(phosphorylating) | Phosphate + NAD + Glyceraldehyde3-phosphate <-> H+ + NADH + 1,3-Bisphospho-D-glycerate | cytosol | 1.2.1.12 | HFBJIN_03250 | -
ATP:3-phospho-D-glycerate 1-phosphotransferase | ATP + 3-Phosphoglycerate <-> ADP + 1,3-Bisphospho-D-glycerate | cytosol | 2.7.2.3 | HFBJIN_03255 | -
Sedoheptulose-7-phosphate:D-glyceraldehyde-3-phosphate glycolaldehyde transferase | Glyceraldehyde3-phosphate + Sedoheptulose7-phosphate <-> ribose-5-phosphate + D-Xylulose5-phosphate | cytosol | 2.2.1.1 | HFBJIN_12430 or HFBJIN_22695 or HFBJIN_23575 | -
D-ribose-5-phosphate aldose-ketose-isomerase | ribose-5-phosphate <-> D-Ribulose5-phosphate | cytosol | 5.3.1.6 | HFBJIN_12335 | -
D-ribose-5-phosphate aldose-ketose-isomerase | alpha-D-Ribose 5-phosphate <-> D-Ribulose5-phosphate | cytosol | 5.3.1.6 | HFBJIN_12335 | -
sedoheptulose-7-phosphate:D-glyceraldehyde-3-phosphate glycolaldehydetransferase | ribose-5-phosphate + Aminofructose 6-phosphate <-> Sedoheptulose7-phosphate + Iminoerythrose 4-phosphate | cytosol | 2.2.1.1 | HFBJIN_12430 or HFBJIN_22695 or HFBJIN_23575 | -
sedoheptulose-7-phosphate:D-glyceraldehyde-3-phosphate glyceronetransferase | Glyceraldehyde3-phosphate + Sedoheptulose7-phosphate <-> D-fructose-6-phosphate + D-Erythrose4-phosphate | cytosol | 2.2.1.2 | HFBJIN_01805 or HFBJIN_12425 or HFBJIN_22700 or HFBJIN_23580 | -
beta-D-Glucose 6-phosphate ketol-isomerase | beta-D-Glucose 6-phosphate <-> D-fructose-6-phosphate | cytosol | 5.3.1.9 | HFBJIN_01820 | -
beta-D-Fructose 6-phosphate:D-glyceraldehyde-3-phosphate glycolaldehyde transferase | Glyceraldehyde3-phosphate + 6-O-phosphonato-beta-D-fructofuranose <-> D-Xylulose5-phosphate + D-Erythrose4-phosphate | cytosol | 2.2.1.1 | HFBJIN_12430 or HFBJIN_22695 or HFBJIN_23575 | -
D-xylulose-5-phosphate:thiamin diphosphate glycolaldehydetransferase | TPP + D-Xylulose5-phosphate <-> Glyceraldehyde3-phosphate + 2-(1,2-Dihydroxyethyl)-TPP | cytosol | 2.2.1.1 | HFBJIN_12430 or HFBJIN_22695 or HFBJIN_23575 | -
Sedoheptulose-7-phosphate:D-glyceraldehyde-3-phosphate glycolaldehyde transferase | Glyceraldehyde3-phosphate + Sedoheptulose7-phosphate <-> D-Xylulose5-phosphate + alpha-D-Ribose 5-phosphate | cytosol | 2.2.1.1 | HFBJIN_12430 or HFBJIN_22695 or HFBJIN_23575 | -
sedoheptulose-7-phosphate:D-glyceraldehyde-3-phosphate glycolaldehydetransferase | Aminofructose 6-phosphate + alpha-D-Ribose 5-phosphate <-> Sedoheptulose7-phosphate + Iminoerythrose 4-phosphate | cytosol | 2.2.1.1 | HFBJIN_12430 or HFBJIN_22695 or HFBJIN_23575 | -
D-Sedoheptulose-7-phosphate:thiamin diphosphate glycolaldehydetransferase | TPP + Sedoheptulose7-phosphate <-> ribose-5-phosphate + 2-(1,2-Dihydroxyethyl)-TPP | cytosol | 2.2.1.1 | HFBJIN_12430 or HFBJIN_22695 or HFBJIN_23575 | -
D-Sedoheptulose-7-phosphate:thiamin diphosphate glycolaldehydetransferase | TPP + Sedoheptulose7-phosphate <-> 2-(1,2-Dihydroxyethyl)-TPP + alpha-D-Ribose 5-phosphate | cytosol | 2.2.1.1 | HFBJIN_12430 or HFBJIN_22695 or HFBJIN_23575 | -
ATP:acetate phosphotransferase | ATP + Acetate <-> ADP + Acetylphosphate | cytosol | 2.7.2.1 | HFBJIN_06555 | -
alpha-D-Glucose 6-phosphate ketol-isomerase | D-glucose-6-phosphate <-> beta-D-Glucose 6-phosphate | cytosol | 5.3.1.9 | HFBJIN_01820 | -
2-phospho-D-glycerate hydro-lyase (phosphoenolpyruvate-forming) | 2-Phospho-D-glycerate <-> H2O + Phosphoenolpyruvate | cytosol | 4.2.1.11 | HFBJIN_03275 or HFBJIN_14035 | -
ATP:pyruvate 2-O-phosphotransferase | H+ + ADP + Phosphoenolpyruvate -> Pyruvate + ATP | cytosol | 2.7.1.40 | HFBJIN_02740 or HFBJIN_24670 | -
(S)-Lactate:NAD+ oxidoreductase | NAD + L-Lactate <-> H+ + Pyruvate + NADH | cytosol | 1.1.1.27 | HFBJIN_05510 or HFBJIN_14420 or HFBJIN_20700 or HFBJIN_25060 | -
GTP:pyruvate 2-O-phosphotransferase | H+ + Phosphoenolpyruvate + GDP -> Pyruvate + GTP | cytosol | 2.7.1.40 | HFBJIN_02740 or HFBJIN_24670 | -
CTP:pyruvate 2-O-phosphotransferase | H+ + Phosphoenolpyruvate + CDP -> Pyruvate + CTP | cytosol | 2.7.1.40 | HFBJIN_02740 or HFBJIN_24670 | -
UTP:pyruvate 2-O-phosphotransferase | H+ + UDP + Phosphoenolpyruvate -> Pyruvate + UTP | cytosol | 2.7.1.40 | HFBJIN_02740 or HFBJIN_24670 | -
ITP:pyruvate 2-O-phosphotransferase | H+ + Phosphoenolpyruvate + IDP -> Pyruvate + ITP | cytosol | 2.7.1.40 | HFBJIN_02740 or HFBJIN_24670 | -
dATP:pyruvate 2-O-phosphotransferase | H+ + Phosphoenolpyruvate + dADP -> Pyruvate + dATP | cytosol | 2.7.1.40 | HFBJIN_02740 or HFBJIN_24670 | -
dGTP:pyruvate 2-O-phosphotransferase | H+ + Phosphoenolpyruvate + dGDP -> Pyruvate + dGTP | cytosol | 2.7.1.40 | HFBJIN_02740 or HFBJIN_24670 | -
NTP:pyruvate O2-phosphotransferase | H+ + Phosphoenolpyruvate + NDP -> Pyruvate + NTP | cytosol | 2.7.1.40 | HFBJIN_02740 or HFBJIN_24670 | -
2-Phospho-D-glycerate 2,3-phosphomutase | 2-Phospho-D-glycerate <-> 3-Phosphoglycerate | cytosol | 5.4.2.12 | HFBJIN_03265 or HFBJIN_09090 | -
ATP:beta-D-glucose 6-phosphotransferase | beta-D-Glucose + ATP -> H+ + ADP + beta-D-Glucose 6-phosphate | cytosol | 2.7.1.1, 2.7.1.2 | HFBJIN_24080 or HFBJIN_24985 | -
3-Mercaptolactate:NAD+ oxidoreductase | NAD + 3-Mercaptolactate <-> H+ + NADH + Mercaptopyruvate | cytosol | 1.1.1.27 | HFBJIN_05510 or HFBJIN_14420 or HFBJIN_20700 or HFBJIN_25060 | -
3-Phospho-D-erythronate hydro-lyase | 3-Phospho-D-erythronate <-> H2O + Phosphoenol-4-deoxy-3-tetrulosonate | cytosol | 4.2.1.11 | HFBJIN_03275 or HFBJIN_14035 | -
ATP:alpha-D-glucose 6-phosphotransferase | ATP + ALPHA-D-GLUCOSE -> H+ + ADP + 6-O-phosphonato-alpha-D-glucopyranose | cytosol | 2.7.1.1, 2.7.1.2 | HFBJIN_24080 or HFBJIN_24985 | -
alpha-D-Glucose 6-phosphate ketol-isomerase | 6-O-phosphonato-alpha-D-glucopyranose <-> 6-O-phosphonato-beta-D-fructofuranose | cytosol | 5.3.1.9 | HFBJIN_01820 | -
Ribulose Phosphate 3 Epimerase | L-ribulose-5-phosphate <-> L-Xylulose 5-phosphate | cytosol | 5.1.3.1 | HFBJIN_03000 or HFBJIN_06495 | -

Genes: HFBJIN_02740, HFBJIN_24670, HFBJIN_24080, HFBJIN_24985, HFBJIN_06555, HFBJIN_03275, HFBJIN_14035, HFBJIN_05510, HFBJIN_14420, HFBJIN_20700, HFBJIN_25060, HFBJIN_01820, HFBJIN_12335, HFBJIN_03250, HFBJIN_12430, HFBJIN_22695, HFBJIN_23575, HFBJIN_03255, HFBJIN_03265, HFBJIN_09090, HFBJIN_03000, HFBJIN_06495, HFBJIN_01805, HFBJIN_12425, HFBJIN_22700, HFBJIN_23580

Subsystem: Bifidobacterium shunt